One subsystem of Bacillus anthracis str. Ames (ModelSEED/ProjectNotebooks), a genome-scale metabolic model of Bacillus anthracis str. Ames: 62 reactions and 50 genes.
The model file names no subsystems; reactions are grouped by the subsystem or pathway that their identifiers have in BiGG, VMH, KEGG or MetaCyc, so a group may be only a fragment of its pathway.

reaction | equation | compartment | EC | gene rule | PMID
5-Phosphoribosylamine:pyrophosphate phosphoribosyltransferase | L-Glutamine + PRPP + H2O -> 5-Phosphoribosylamine + PPi + L-Glutamate | cytosol | 2.4.2.14 | peg_273 | -
5-Phospho-D-ribosylamine:glycine ligase (ADP-forming) | Glycine + 5-Phosphoribosylamine + ATP -> GAR + H+ + Phosphate + ADP | cytosol | 6.3.4.13 | peg_277 | -
10-Formyltetrahydrofolate:5'-phosphoribosylglycinamide | GAR + 10-Formyltetrahydrofolate <-> H+ + Tetrahydrofolate + N-Formyl-GAR | cytosol | 2.1.2.2 | peg_275 | -
10-Formyltetrahydrofolate:5'-phosphoribosyl-5-amino-4- | AICAR + 10-Formyltetrahydrofolate <-> Tetrahydrofolate + FAICAR | cytosol | 2.1.2.3 | peg_276 | -
IMP 1,2-hydrolase (decyclizing) | H2O + IMP <-> FAICAR | cytosol | 2.1.2.3, 3.5.4.10 | peg_276 | -
5'-Phosphoribosylformylglycinamide:L-glutamine amido-ligase | L-Glutamine + H2O + ATP + N-Formyl-GAR -> H+ + 5'-Phosphoribosylformylglycinamidine + Phosphate + ADP + L-Glutamate | cytosol | 6.3.5.3 | peg_271 and peg_272 and peg_270 | -
2-(Formamido)-N1-(5-phosphoribosyl)acetamidine cyclo-ligase | 5'-Phosphoribosylformylglycinamidine + ATP <-> H+ + Phosphate + AIR + ADP | cytosol | 6.3.3.1 | peg_274 | -
ATP:GTP 3'-pyrophosphotransferase | GTP + ATP <-> AMP + Guanosine 5'-triphosphate,3'-diphosphate | cytosol | 2.7.6.5 | peg_4282 or peg_1115 | -
ATP:nucleoside-diphosphate phosphatransferase | IDP + ATP <-> ITP + ADP | cytosol | 2.7.4.6 | peg_1415 | -
1-(5-Phospho-D-ribosyl)-5-amino-4-imidazolecarboxylate carboxy-lyase | H+ + 5'-Phosphoribosyl-4-carboxy-5-aminoimidazole -> CO2 + AIR | cytosol | 4.1.1.21 | peg_266 and peg_267 | -
ADPribose ribophosphohydrolase | H2O + ADPribose -> ribose-5-phosphate + AMP | cytosol | 3.6.1.-, 3.6.1.13, 3.6.1.21 | peg_3977 | -
2',3'-Cyclic AMP 3'-nucleotidohydrolase | 2',3'-Cyclic AMP + H2O -> 3'-AMP | cytosol | 3.1.4.16 | peg_4006 or peg_5503 or peg_5586 | -
Adenosine 5'-monophosphate phosphohydrolase | AMP + H2O -> H+ + Adenosine + Phosphate | cytosol | 3.1.3.5 | peg_3983 or peg_2905 or peg_5639 | -
Adenosine ribohydrolase | Adenosine + H2O <-> D-Ribose + Adenine | cytosol | 3.2.2.1, 3.2.2.7, 3.2.2.8 | peg_2461 or peg_2205 or peg_3304 | -
Guanosine ribohydrolase | Guanosine + H2O <-> D-Ribose + Guanine | cytosol | 3.2.2.1, 3.2.2.8 | peg_2461 or peg_2205 or peg_3304 | -
Inosine ribohydrolase | H2O + Inosine <-> D-Ribose + HYXN | cytosol | 3.2.2.1, 3.2.2.2, 3.2.2.8 | peg_2461 or peg_2205 or peg_3304 | -
Xanthosine ribohydrolase | Xanthosine + H2O <-> D-Ribose + XAN | cytosol | 3.2.2.1, 3.2.2.8 | peg_2461 or peg_2205 or peg_3304 | -
Xanthosine:orthophosphate ribosyltransferase | Xanthosine + H+ + Phosphate <-> Ribose 1-phosphate + XAN | cytosol | 2.4.2.-, 2.4.2.1 | peg_1364 or peg_3969 | -
XMP:pyrophosphate phosphoribosyltransferase | PRPP + XAN -> XMP + PPi | cytosol | 2.4.2.22, 2.4.2.8 | peg_1468 or peg_4692 or peg_60 | -
Xanthosine-5'-phosphate:L-glutamine amido-ligase (AMP-forming) | L-Glutamine + XMP + H2O + ATP -> H+ + AMP + GMP + PPi + L-Glutamate | cytosol | 6.3.5.2 | peg_249 | -
Guanosine 5'-monophosphate phosphohydrolase | H2O + GMP -> Guanosine + H+ + Phosphate | cytosol | 3.1.3.5 | peg_3983 or peg_2905 or peg_5639 | -
guanosine:orthophosphate ribosyltransferase | Guanosine + H+ + Phosphate <-> Guanine + Ribose 1-phosphate | cytosol | 2.4.2.1, 2.4.2.15 | peg_1364 or peg_3969 | -
GMP:pyrophosphate phosphoribosyltransferase | Guanine + PRPP -> GMP + PPi | cytosol | 2.4.2.22, 2.4.2.7, 2.4.2.8 | peg_4692 or peg_60 | -
NADH:guanosine-5'-phosphate oxidoreductase(deaminating) | 2 H+ + NADPH + GMP -> NH3 + NADP + IMP | cytosol | 1.6.6.8, 1.7.1.7 | peg_5279 | -
Inosine 5'-monophosphate phosphohydrolase | H2O + IMP -> H+ + Phosphate + Inosine | cytosol | 3.1.3.5, 3.1.3.99 | peg_3983 or peg_2905 or peg_5639 | -
inosine:orthophosphate ribosyltransferase | H+ + Phosphate + Inosine <-> Ribose 1-phosphate + HYXN | cytosol | 2.4.2.1, 2.4.2.15 | peg_1364 or peg_3969 | -
IMP:pyrophosphate phosphoribosyltransferase | PRPP + HYXN -> IMP + PPi | cytosol | 2.4.2.8 | peg_4692 or peg_60 | -
IMP:NAD+ oxidoreductase | H2O + NAD + IMP <-> H+ + XMP + NADH | cytosol | 1.1.1.205 | peg_7 | -
Xanthosine 5'-phosphate phosphohydrolase | XMP + H2O -> Xanthosine + H+ + Phosphate | cytosol | 3.1.3.5 | peg_3983 or peg_2905 or peg_5639 | -
IMP:L-aspartate ligase (GDP-forming) | GTP + IMP + L-Aspartate -> 2 H+ + Phosphate + GDP + Adenylosuccinate | cytosol | 6.3.4.4 | peg_5290 | -
N6-(1,2-Dicarboxyethyl)AMP AMP-lyase | Adenylosuccinate <-> Fumarate + AMP | cytosol | 4.3.2.2 | peg_268 | -
1-(5'-Phosphoribosyl)-5-amino-4-(N-succinocarboxamide)-imidazole | SAICAR <-> Fumarate + AICAR | cytosol | 4.3.2.2 | peg_268 | -
Deoxyinosine:orthophosphate ribosyltransferase | H+ + Phosphate + Deoxyinosine <-> deoxyribose-1-phosphate + HYXN | cytosol | 2.4.2.1, 2.4.2.4 | peg_1364 or peg_3969 | -
Deoxyadenosine:orthophosphate ribosyltransferase | H+ + Phosphate + Deoxyadenosine <-> deoxyribose-1-phosphate + Adenine | cytosol | 2.4.2.1 | peg_1364 or peg_3969 | -
Adenine aminohydrolase | H+ + H2O + Adenine -> NH3 + HYXN | cytosol | 3.5.4.2 | peg_2791 | -
AMP:pyrophosphate phosphoribosyltransferase | PRPP + Adenine -> AMP + PPi | cytosol | 2.4.2.7, 2.4.2.8 | peg_4283 | -
Adenosine:orthophosphate ribosyltransferase | H+ + Adenosine + Phosphate <-> Ribose 1-phosphate + Adenine | cytosol | 2.4.2.1 | peg_1364 or peg_3969 | -
Deoxyguanosine:orthophosphate ribosyltransferase | H+ + Phosphate + Deoxyguanosine <-> deoxyribose-1-phosphate + Guanine | cytosol | 2.4.2.1, 2.4.2.4 | peg_1364 or peg_3969 | -
ATP:(d)GMP phosphotransferase | GMP + ATP <-> GDP + ADP | cytosol | 2.7.4.8 | peg_3679 | -
ATP:sulfate adenylyltransferase | Sulfate + H+ + ATP <-> APS + PPi | cytosol | 2.7.7.4 | peg_1325 | -
ATP:adenylylsulfate 3'-phosphotransferase | APS + ATP <-> 3-phosphoadenylylsulfate + ADP | cytosol | 2.7.1.25 | peg_1326 | -
2',3'-Cyclic GMP 3'-nucleotidohydrolase | H2O + 2',3'-Cyclic GMP -> Gp | cytosol | 3.1.4.16 | peg_4006 or peg_5503 or peg_5586 | -
Ribonucleotide reductase: ATP | trdrd + ATP -> dATP + trdox + H2O | cytosol | 1.17.4.2 | peg_3355 | -
ATP:nucleoside-diphosphate phosphatransferase | dADP + ATP <-> dATP + ADP | cytosol | 2.7.4.6 | peg_1415 | -
Ribonucleotide reductase: GDP | trdrd + GDP -> trdox + dGDP + H2O | cytosol | 1.17.4.1 | peg_1256 and peg_1255 and peg_1258 and peg_5395 | -
ATP:(d)GMP phosphotransferase | dGMP + ATP <-> dGDP + ADP | cytosol | 2.7.4.12, 2.7.4.8 | peg_3679 | -
ATP:nucleoside-diphosphate phosphatransferase | dGDP + ATP <-> dGTP + ADP | cytosol | 2.7.4.6 | peg_1415 | -
dGTP triphosphohydrolase | dGTP + H2O <-> H+ + Deoxyguanosine + Triphosphate | cytosol | 3.1.5.1 | peg_5206 or peg_1026 | -
ATP:deoxyguanosine 5'-phosphotransferase | Deoxyguanosine + ATP <-> dGMP + ADP | cytosol | 2.7.1.113 | peg_14 and peg_13 | -
2'-Deoxyguanosine 5'-monophosphate phosphohydrolase | dGMP + H2O -> H+ + Phosphate + Deoxyguanosine | cytosol | 3.1.3.5 | peg_3983 or peg_2905 or peg_5639 | -
Ribonucleotide reductase: GTP | trdrd + GTP -> trdox + dGTP + H2O | cytosol | 1.17.4.2 | peg_3355 | -
Ribonucleotide reductase: ADP | trdrd + ADP -> dADP + trdox + H2O | cytosol | 1.17.4.1 | peg_1256 and peg_1255 and peg_1258 and peg_5395 | -
ATP:AMP phosphotransferase | ATP + dAMP <-> dADP + ADP | cytosol | 2.7.4.11, 2.7.4.3 | peg_127 | -
ATP:nucleoside-diphosphate phosphatransferase | GDP + ATP <-> GTP + ADP | cytosol | 2.7.4.6 | peg_1415 | -
1-(5-Phosphoribosyl)-5-amino-4-carboxyimidazole:L-aspartate ligase | 5'-Phosphoribosyl-4-carboxy-5-aminoimidazole + ATP + L-Aspartate -> SAICAR + 2 H+ + Phosphate + ADP | cytosol | 6.3.2.6 | peg_269 | -
ATP phosphohydrolase (protein-secreting) | H2O + ATP -> H+ + Phosphate + ADP | cytosol | 3.6.1.15, 3.6.1.3, 3.6.1.5 | none (spontaneous) | -
ATP pyrophosphate-lyase (cyclizing) | ATP -> cAMP + PPi | cytosol | 4.6.1.1 | peg_1113 | -
ATP:AMP phosphotransferase | AMP + ATP <-> 2 ADP | cytosol | 2.7.4.3 | peg_127 | -
rxn04457 | 5-Hydroxy-2-oxo-4-ureido-2,5-dihydro-1H-imidazole-5-carboxylate + H+ -> CO2 + (R)-Allantoin | cytosol | - | none (spontaneous) | -
rxn04456 | 5-Hydroxy-2-oxo-4-ureido-2,5-dihydro-1H-imidazole-5-carboxylate + H+ -> CO2 + (S)(+)-Allantoin_C4H6N4O3 | cytosol | 4.1.1.- | none (spontaneous) | -
2'-Deoxyadenosine 5'-monophosphate phosphohydrolase | H2O + dAMP -> H+ + Phosphate + Deoxyadenosine | cytosol | 3.1.3.5 | peg_3983 or peg_2905 or peg_5639 | -
ATP:deoxyadenosine 5'-phosphotransferase | Deoxyadenosine + ATP <-> ADP + dAMP | cytosol | 2.7.1.76 | peg_14 and peg_13 | -

Subsystem: Purine metabolism